Inositol phosphate metabolism in Buchnera aphidicola subsp. Acyrthosiphon pisum (strain JF99)
Subsystem of Path2Models BMID000000142739, a genome-scale metabolic model of Buchnera aphidicola subsp. Acyrthosiphon pisum (strain JF99). It holds 4 reactions and 3 genes.
The model assigns no subsystems; reactions are grouped by the KEGG pathway of their KEGG reaction, so a group may be only a fragment of its pathway. Arrows are two-way because the pipeline did not curate directions.

1. D-glyceraldehyde-3-phosphate aldose-ketose-isomerase, EC 5.3.1.1
   glycerone phosphate ⇌ D-glyceraldehyde 3-phosphate  (intracellular)
   Genes: CWS_01595 or MetaCyc_BU307_MONOMER

2. 1D-myo-Inositol 4-phosphate phosphohydrolase, EC 3.1.3.25
   H2O + 1D-myo-inositol 4-phosphate(2-) ⇌ myo-inositol + phosphate  (intracellular)
   Genes: CWS_01480

3. 1D-myo-Inositol 3-phosphate phosphohydrolase, EC 3.1.3.25
   H2O + 1D-myo-inositol 3-phosphate(2-) ⇌ myo-inositol + phosphate  (intracellular)
   Genes: CWS_01480

4. 1D-myo-Inositol 1-phosphate phosphohydrolase, EC 3.1.3.25
   H2O + 1D-myo-inositol 1-phosphate(2-) ⇌ myo-inositol + phosphate  (intracellular)
   Genes: CWS_01480

Genes: CWS_01595, MetaCyc_BU307_MONOMER, CWS_01480